One subsystem of output_orthofinder_from_CFT073 (PaulineGHG/aucomana), a genome-scale metabolic model of an organism or community that the file does not name: 3 reactions and 3 genes.

1. Ferrochelatase
   protoheme + 2 H+ <=> protoporphyrin IX + Fe2+  (cytosol)
   Genes: SF0420

2. Uroporphyrinogen decarboxylase
   uroporphyrinogen-III + 4 H+ => coproporphyrinogen III + 4 CO2  (cytosol)
   Genes: SF4069

3. Coproporphyrinogen III oxidase, aerobic
   coproporphyrinogen III + 2 H+ + dioxygen => 2 CO2 + 2 H2O + protoporphyrinogen IX  (cytosol)
   Genes: SF2489

Subsystem: heme b biosynthesis V (aerobic)